AGORA2 Cutibacterium acnes HL082PA1: Terpenoid backbone biosynthesis
Organism: Cutibacterium acnes HL082PA1
18 reactions and 16 genes.

1. 1-deoxy-D-xylulose 5-phosphate synthase, EC 4.1.3.37
   Glyceraldehyde 3-phosphate + H+ + Pyruvate → CO2 + 1-deoxy-D-xylulose 5-phosphate  (cytosol)
   Genes: 765120.3.1929.peg

2. 1-deoxy-D-xylulose reductoisomerase, reversible, EC 1.1.1.267
   1-deoxy-D-xylulose 5-phosphate + H+ + NADPH ⇌ 2-C-methyl-D-erythritol 4-phosphate + NADP+  (cytosol)
   Genes: HMPREF9618_RS06125 or WP_002518367.1

3. 2-C-methyl-D-erythritol 4-phosphate cytidylyltransferase, EC 2.7.7.60
   2-C-methyl-D-erythritol 4-phosphate + CTP + H+ → 4-(cytidine 5-diphospho)-2-C-methyl-D-erythritol + Diphosphate  (cytosol)
   Genes: WP_002517178.1 or HMPREF9618_RS09300

4. 4-(cytidine 5-diphospho)-2-C-methyl-D-erythritol kinase, EC 2.7.1.148
   4-(cytidine 5-diphospho)-2-C-methyl-D-erythritol + ATP → 2-phospho-4-(cytidine 5-diphospho)-2-C-methyl-D-erythritol + ADP + H+  (cytosol)
   Genes: HMPREF9618_RS10135

5. 2-C-methyl-D-erythritol 2,4-cyclodiphosphate synthase, EC 4.6.1.12
   2-phospho-4-(cytidine 5-diphospho)-2-C-methyl-D-erythritol → 2-C-methyl-D-erythritol 2,4-cyclodiphosphate + CMP  (cytosol)
   Genes: WP_002518734.1 or HMPREF9618_RS09305

6. 2C-methyl-D-erythritol 2,4 cyclodiphosphate dehydratase, EC 1.17.7.1
   2-C-methyl-D-erythritol 2,4-cyclodiphosphate + NADH → 1-hydroxy-2-methyl-2-(E)-butenyl 4-diphosphate + H2O + NAD+  (cytosol)
   Genes: HMPREF9618_RS06145

7. 1-hydroxy-2-methyl-2-(E)-butenyl 4-diphosphate reductase (dmpp), EC 1.17.1.2
   1-hydroxy-2-methyl-2-(E)-butenyl 4-diphosphate + H+ + NADH → Dimethylallyl diphosphate + H2O + NAD+  (cytosol)
   Genes: HMPREF9618_RS00095 or WP_002526177.1

8. 4-hydroxy-3-methylbut-2-enyl diphosphate reductase (NADP), reversible, EC 1.17.1.2
   1-hydroxy-2-methyl-2-(E)-butenyl 4-diphosphate + H+ + NADPH ⇌ Dimethylallyl diphosphate + H2O + NADP+  (cytosol)
   Genes: HMPREF9618_RS00095 or WP_002526177.1

9. dimethylallyl-diphosphate:leachianone-G 2-dimethylallyltransferase
   Dimethylallyl diphosphate + Leachianone G ⇌ Diphosphate + Sophoraflavanone G  (cytosol)
   Genes: HMPREF9618_RS02175

10. dimethylallyl-diphosphate:naringenin 8-dimethylallyltransferase
   Dimethylallyl diphosphate + Naringenin ⇌ Flavaprenin + Diphosphate  (cytosol)
   Genes: HMPREF9618_RS04200 or WP_002526387.1

11. 1-hydroxy-2-methyl-2-(E)-butenyl 4-diphosphate reductase (ipdp), EC 1.17.1.2
   1-hydroxy-2-methyl-2-(E)-butenyl 4-diphosphate + H+ + NADH → H2O + Isopentenyl diphosphate + NAD+  (cytosol)
   Genes: HMPREF9618_RS00095 or WP_002526177.1

12. geranylgeranyltranstransferase, EC 2.5.1.81
   2-trans,6-trans,10-trans-geranylgeranyl diphosphate(3-) + Isopentenyl diphosphate → all-trans-Pentaprenyl diphosphate + Diphosphate  (cytosol)
   Genes: HMPREF9618_RS04335

13. trans-pentaprenyltranstransferase, EC 2.5.1.90
   Isopentenyl diphosphate + all-trans-Pentaprenyl diphosphate → all-trans-Hexaprenyl diphosphate + Diphosphate  (cytosol)
   Genes: HMPREF9618_RS04335

14. trans-hexaprenyltranstransferase, EC 2.5.1.30
   all-trans-Hexaprenyl diphosphate + Isopentenyl diphosphate → all-trans-Heptaprenyl diphosphate + Diphosphate  (cytosol)
   Genes: HMPREF9618_RS04335

15. all-trans-Heptaprenyltransferase, EC 2.5.1.90
   all-trans-Heptaprenyl diphosphate + Isopentenyl diphosphate → all-trans-Octaprenyl diphosphate + Diphosphate  (cytosol)
   Genes: HMPREF9618_RS04335

16. All-trans-Octaprenyltransferase
   Isopentenyl diphosphate + all-trans-Octaprenyl diphosphate → all-trans-Nonaprenyl diphosphate; solanesyl diphosphate + Diphosphate  (cytosol)
   Genes: HMPREF9618_RS04335

17. isopentenyl-diphosphateNAD(P)+ oxidoreductase, EC 1.17.1.2
   1-hydroxy-2-methyl-2-(E)-butenyl 4-diphosphate + H+ + NADPH → H2O + Isopentenyl diphosphate + NADP+  (cytosol)
   Genes: WP_002526177.1 or HMPREF9618_RS00095

18. S-prenyl-L-cysteine:oxygen oxidoreductase
   H2O + O2 + Prenyl-L-cysteine → L-cysteine + Hydrogen peroxide + Prenal  (cytosol)
   Genes: WP_002518120.1